One subsystem of lane121s003965_shovill (franciscozorrilla/soil_auxo), a genome-scale metabolic model of an organism or community that the file does not name: 5 reactions and 9 genes.
The model file names no subsystems; reactions are grouped by the subsystem or pathway that their identifiers have in BiGG, VMH, KEGG or MetaCyc, so a group may be only a fragment of its pathway.

- Crotonoyl-CoA + H+ + NADH => Butanoyl-CoA + NAD+ in the cytosol. Acyl-CoA dehydrogenase (butanoyl-CoA) (EC 1.3.1.44, 1.3.1.9, 1.3.99.2), encoded by contig00001_168 or contig00001_712 or contig00005_284 or contig00005_285 or contig00013_70.
- H+ + Trans-Hex-2-enoyl-CoA + NADH <=> Hexanoyl-CoA (n-C6:0CoA) + NAD+ in the cytosol. Acyl-CoA dehydrogenase (hexanoyl-CoA) (EC 1.3.1.44), encoded by contig00005_284 or contig00005_285.
- NAD+ + Octanoyl-CoA (n-C8:0CoA) <=> H+ + NADH + Trans-Oct-2-enoyl-CoA in the cytosol. Acyl-CoA dehydrogenase (octanoyl-CoA) (EC 1.3.99.3), encoded by contig00005_284 or contig00005_285.
- ATP + CoA + Tetradecanoate (n-C14:0) => AMP + Diphosphate + Tetradecanoyl-CoA (n-C14:0CoA) in the cytosol. Fatty acid  CoA ligase  tetradecanoate, encoded by contig00001_228 or contig00002_332 or contig00004_181 or contig00007_78.
- NAD+ + Tetradecanoyl-CoA (n-C14:0CoA) <=> H+ + NADH + Trans-Tetradec-2-enoyl-CoA in the cytosol. Acyl-CoA dehydrogenase (tetradecanoyl-CoA) (EC 1.3.99.3), encoded by contig00005_284 or contig00005_285.

Genes: contig00001_168, contig00001_712, contig00005_284, contig00005_285, contig00013_70, contig00001_228, contig00002_332, contig00004_181, contig00007_78

Subsystem: Fatty Acid Degradation